One subsystem of Path2Models BMID000000140977, a genome-scale metabolic model of Mycobacterium avium (strain 104): 1 reaction and 1 gene.
The model assigns no subsystems; reactions are grouped by the KEGG pathway of their KEGG reaction, so a group may be only a fragment of its pathway. Arrows are two-way because the pipeline did not curate directions.

1. R05398, EC 1.3.-.-
   2 H(+) + 1-chloro-2,2-bis(4'-chlorophenyl)ethylene + 2 e(-) <=> 1-chloro-2,2-bis(4-chlorophenyl)ethane  (intracellular)
   Genes: MAV_2902

Subsystem: DDT degradation